# Metabolic pathways - Riemerella anatipestifer ATCC 11845 = DSM 15868 (part 2 of 5)
KEGG pathway ran01100
Organism: Riemerella anatipestifer ATCC 11845 = DSM 15868 (Prokaryotes > Bacteria > Bacteroidota > Riemerella)
The steps and any description are KEGG's general ones. This genome's genes are matched to them by orthology.

Coenzyme A biosynthesis, pantothenate => CoA (module M00120, complete in this genome)
2. D-4'-Phosphopantothenate <=> (R)-4'-Phosphopantothenoyl-L-cysteine. CTP + D-4'-Phosphopantothenate + L-Cysteine <=> CMP + Diphosphate + (R)-4'-Phosphopantothenoyl-L-cysteine (R04231, EC 6.3.2.5). Catalysed by phosphopantothenoylcysteine decarboxylase / phosphopantothenate---cysteine ligase: Riean_1338.
3. (R)-4'-Phosphopantothenoyl-L-cysteine <=> Pantetheine 4'-phosphate. (R)-4'-Phosphopantothenoyl-L-cysteine <=> Pantetheine 4'-phosphate + CO2 (R03269, EC 4.1.1.36). Catalysed by phosphopantothenoylcysteine decarboxylase / phosphopantothenate---cysteine ligase: Riean_1338.
4. Pantetheine 4'-phosphate <=> Dephospho-CoA. ATP + Pantetheine 4'-phosphate <=> Diphosphate + Dephospho-CoA (R03035, EC 2.7.7.3). Catalysed by pantetheine-phosphate adenylyltransferase: Riean_1580.
5. Dephospho-CoA <=> CoA. ATP + Dephospho-CoA <=> ADP + CoA (R00130, EC 2.7.1.24). Catalysed by dephospho-CoA kinase: Riean_1415.

Biotin biosynthesis, pimeloyl-ACP/CoA => biotin (module M00123, complete in this genome)
1. Pimeloyl-[acyl-carrier protein] <=> 8-Amino-7-oxononanoate. Pimeloyl-[acyl-carrier protein] + L-Alanine <=> 8-Amino-7-oxononanoate + Acyl-carrier protein + CO2 (R10124, EC 2.3.1.47). Catalysed by 8-amino-7-oxononanoate synthase: Riean_1784.
2. New starting compound: Pimeloyl-CoA <=> 8-Amino-7-oxononanoate. Pimeloyl-CoA + L-Alanine <=> 8-Amino-7-oxononanoate + CoA + CO2 (R03210, EC 2.3.1.47). Catalysed by 8-amino-7-oxononanoate synthase: Riean_1784.
3. 8-Amino-7-oxononanoate <=> 7,8-Diaminononanoate. S-Adenosyl-L-methionine + 8-Amino-7-oxononanoate <=> S-Adenosyl-4-methylthio-2-oxobutanoate + 7,8-Diaminononanoate (R03231, EC 2.6.1.62). Catalysed by adenosylmethionine---8-amino-7-oxononanoate aminotransferase: Riean_1786.
4. 7,8-Diaminononanoate <=> Dethiobiotin. ATP + 7,8-Diaminononanoate + CO2 <=> ADP + Orthophosphate + Dethiobiotin (R03182, EC 6.3.3.3). Catalysed by dethiobiotin synthetase: Riean_1785.
5. Dethiobiotin <=> Biotin. Dethiobiotin + Sulfur donor + 2 S-Adenosyl-L-methionine + 2 e- + 2 H+ <=> Biotin + 2 L-Methionine + 2 5'-Deoxyadenosine (R01078, EC 2.8.1.6). Catalysed by biotin synthase: Riean_1321.

Adenine ribonucleotide biosynthesis, IMP => ADP,ATP (module M00049, complete in this genome)
1. IMP <=> N6-(1,2-Dicarboxyethyl)-AMP. GTP + IMP + L-Aspartate <=> GDP + Orthophosphate + N6-(1,2-Dicarboxyethyl)-AMP (R01135, EC 6.3.4.4). Catalysed by adenylosuccinate synthase: Riean_0255.
2. N6-(1,2-Dicarboxyethyl)-AMP <=> AMP. N6-(1,2-Dicarboxyethyl)-AMP <=> Fumarate + AMP (R01083, EC 4.3.2.2). Catalysed by adenylosuccinate lyase: Riean_0391.
3. AMP <=> ADP. ATP + AMP <=> 2 ADP (R00127, EC 2.7.4.3). Catalysed by adenylate kinase: Riean_0077.
4. ADP <=> ATP. ATP + NDP <=> ADP + Nucleoside triphosphate (R00331, EC 2.7.4.6). Catalysed by nucleoside-diphosphate kinase: Riean_1707.

CMP-KDO biosynthesis, ribulose-5P => CMP-KDO (module M00063, complete in this genome)
1. D-Ribulose 5-phosphate <=> D-Arabinose 5-phosphate. D-Arabinose 5-phosphate <=> D-Ribulose 5-phosphate (R01530, EC 5.3.1.13). Catalysed by arabinose-5-phosphate isomerase: Riean_0102.
2. D-Arabinose 5-phosphate <=> 3-Deoxy-D-manno-octulosonate 8-phosphate. 3-Deoxy-D-manno-octulosonate 8-phosphate + Orthophosphate <=> Phosphoenolpyruvate + D-Arabinose 5-phosphate + H2O (R03254, EC 2.5.1.55). Catalysed by 2-dehydro-3-deoxyphosphooctonate aldolase (KDO 8-P synthase): Riean_1887.
3. 3-Deoxy-D-manno-octulosonate 8-phosphate <=> 3-Deoxy-D-manno-octulosonate. 3-Deoxy-D-manno-octulosonate 8-phosphate + H2O <=> 3-Deoxy-D-manno-octulosonate + Orthophosphate (R03350, EC 3.1.3.45). Catalysed by 3-deoxy-D-manno-octulosonate 8-phosphate phosphatase (KDO 8-P phosphatase): Riean_0907.
4. 3-Deoxy-D-manno-octulosonate <=> CMP-3-deoxy-D-manno-octulosonate. CTP + 3-Deoxy-D-manno-octulosonate <=> Diphosphate + CMP-3-deoxy-D-manno-octulosonate (R03351, EC 2.7.7.38). Catalysed by 3-deoxy-manno-octulosonate cytidylyltransferase (CMP-KDO synthetase): Riean_0679.

C1-unit interconversion, prokaryotes (module M00140, complete in this genome)
1. Tetrahydrofolate <=> 5,10-Methylenetetrahydrofolate. 5,10-Methylenetetrahydrofolate + Glycine + H2O <=> Tetrahydrofolate + L-Serine (R00945, EC 2.1.2.1). Catalysed by glycine hydroxymethyltransferase: Riean_0763.
2. 5,10-Methylenetetrahydrofolate <=> 5,10-Methenyltetrahydrofolate. 5,10-Methylenetetrahydrofolate + NADP+ <=> 5,10-Methenyltetrahydrofolate + NADPH (R01220, EC 1.5.1.5). Catalysed by methylenetetrahydrofolate dehydrogenase (NADP+) / methenyltetrahydrofolate cyclohydrolase: 5 (Riean_0765).
3. 5,10-Methenyltetrahydrofolate <=> 10-Formyltetrahydrofolate. 5,10-Methenyltetrahydrofolate + H2O <=> 10-Formyltetrahydrofolate + H+ (R01655, EC 3.5.4.9). Catalysed by methylenetetrahydrofolate dehydrogenase (NADP+) / methenyltetrahydrofolate cyclohydrolase: 5.
4. 10-Formyltetrahydrofolate <=> Tetrahydrofolate. Tetrahydrofolate + Formate + ATP <=> ADP + Orthophosphate + 10-Formyltetrahydrofolate (R00943, EC 6.3.4.3). Catalysed by formate--tetrahydrofolate ligase: Riean_0216.

Glycine cleavage system (module M00621, complete in this genome)
1. Glycine + Lipoylprotein <=> [Protein]-S8-aminomethyldihydrolipoyllysine + CO2 (R03425, EC 1.4.4.2). Catalysed by glycine cleavage system P protein (glycine dehydrogenase): Riean_0705.
2. [Protein]-S8-aminomethyldihydrolipoyllysine + Tetrahydrofolate <=> Dihydrolipoylprotein + 5,10-Methylenetetrahydrofolate + Ammonia (R04125, EC 2.1.2.10). Catalysed by glycine cleavage system T protein (aminomethyltransferase): Riean_0162.
3. Dihydrolipoylprotein <=> Lipoylprotein. Dihydrolipoylprotein + NAD+ <=> Lipoylprotein + NADH + H+ (R03815, EC 1.8.1.4). Catalysed by dihydrolipoyl dehydrogenase: Riean_0476, Riean_0665.
4. From the substrate of step 2: Glycine + Tetrahydrofolate <=> Ammonia + 5,10-Methylenetetrahydrofolate. Glycine + Tetrahydrofolate + NAD+ <=> 5,10-Methylenetetrahydrofolate + Ammonia + CO2 + NADH + H+ (R01221, EC 1.4.1.27). Catalysed by glycine cleavage system P protein (glycine dehydrogenase): Riean_0705; dihydrolipoyl dehydrogenase: Riean_0476, Riean_0665; glycine cleavage system T protein (aminomethyltransferase): Riean_0162; glycine cleavage system H protein: Riean_1531.

Fatty acid biosynthesis, initiation (module M00082, complete in this genome)
1. Acetyl-CoA <=> Malonyl-CoA. ATP + Acetyl-CoA + HCO3- <=> ADP + Orthophosphate + Malonyl-CoA (R00742, EC 6.4.1.2). Catalysed by acetyl-CoA carboxylase, biotin carboxylase subunit: Riean_0999; acetyl-CoA carboxylase carboxyl transferase subunit alpha: Riean_0844; acetyl-CoA carboxylase carboxyl transferase subunit beta: Riean_0926; acetyl-CoA carboxylase biotin carboxyl carrier protein: Riean_1000.
2. Malonyl-CoA <=> Malonyl-[acyl-carrier protein]. Malonyl-CoA + Acyl-carrier protein <=> CoA + Malonyl-[acyl-carrier protein] (R01626, EC 2.3.1.39). Catalysed by [acyl-carrier-protein] S-malonyltransferase: Riean_1308.
3. From the substrate of step 1: Acetyl-CoA <=> Acetyl-[acyl-carrier protein]. Reaction R01624. No gene is listed for this step.
4. Acetyl-[acyl-carrier protein] + Malonyl-[acyl-carrier protein] <=> Acetoacetyl-[acp]. Reaction R04355 (Riean_0981), as in step 1 of module M00083.
  Alternative to steps 3-4: Acetyl-CoA + Malonyl-[acyl-carrier protein] <=> Acetoacetyl-[acp]. Acetyl-CoA + Malonyl-[acyl-carrier protein] <=> Acetoacetyl-[acp] + CoA + CO2 (R10707, EC 2.3.1.180). Catalysed by 3-oxoacyl-[acyl-carrier-protein] synthase III: Riean_0056, Riean_0744.

dTDP-L-Rha biosynthesis, Glc-1P => dTDP-L-Rha (module M00793, complete in this genome)
1. D-Glucose 1-phosphate <=> dTDP-glucose. dTTP + D-Glucose 1-phosphate <=> Diphosphate + dTDP-glucose (R02328, EC 2.7.7.24). Catalysed by glucose-1-phosphate thymidylyltransferase: Riean_0735, Riean_1448.
2. dTDP-glucose <=> dTDP-4-oxo-6-deoxy-D-glucose. dTDP-glucose <=> dTDP-4-oxo-6-deoxy-D-glucose + H2O (R06513, EC 4.2.1.46). Catalysed by dTDP-glucose 4,6-dehydratase: Riean_0736.
3. dTDP-4-oxo-6-deoxy-D-glucose <=> dTDP-4-dehydro-beta-L-rhamnose (R06514, EC 5.1.3.13). Catalysed by dTDP-4-dehydrorhamnose 3,5-epimerase: Riean_0737.
4. dTDP-4-dehydro-beta-L-rhamnose <=> dTDP-L-rhamnose. dTDP-L-rhamnose + NADP+ <=> dTDP-4-dehydro-beta-L-rhamnose + NADPH + H+ (R02777, EC 1.1.1.133). Catalysed by dTDP-4-dehydrorhamnose reductase: Riean_1057.

Lipoic acid biosynthesis, plants and bacteria, octanoyl-ACP => dihydrolipoyl-E2/H (module M00881, complete in this genome)
1. Octanoyl-[acp] <=> [Lipoyl-carrier protein E2]-N6-octanoyl-L-lysine. Octanoyl-[acp] + Lipoyl-carrier protein E2 <=> [Lipoyl-carrier protein E2]-N6-octanoyl-L-lysine + Acyl-carrier protein (R12427, EC 2.3.1.181). Catalysed by lipoyl(octanoyl) transferase: Riean_0289.
2. [Lipoyl-carrier protein E2]-N6-octanoyl-L-lysine <=> Enzyme N6-(dihydrolipoyl)lysine. [Lipoyl-carrier protein E2]-N6-octanoyl-L-lysine + [Fe-S] cluster scaffold protein carrying a [4Fe-4S]2+ cluster + 2 S-Adenosyl-L-methionine + 2 Reduced [2Fe-2S] ferredoxin + 8 H+ <=> Enzyme N6-(dihydrolipoyl)lysine + [Fe-S] cluster scaffold protein + 2 Hydrogen sulfide + 4 Fe2+ + 2 L-Methionine + 2 5'-Deoxyadenosine + 2 Oxidized [2Fe-2S] ferredoxin (R12423, EC 2.8.1.8). Catalysed by lipoyl synthase: Riean_0541.
3. From the substrate of step 1: Octanoyl-[acp] <=> [Glycine cleavage system H]-N6-octanoyl-L-lysine. Octanoyl-[acp] + Glycine cleavage system H <=> [Glycine cleavage system H]-N6-octanoyl-L-lysine + Acyl-carrier protein (R12428, EC 2.3.1.181). Catalysed by lipoyl(octanoyl) transferase: Riean_0289.
4. [Glycine cleavage system H]-N6-octanoyl-L-lysine <=> Dihydrolipoylprotein. [Glycine cleavage system H]-N6-octanoyl-L-lysine + [Fe-S] cluster scaffold protein carrying a [4Fe-4S]2+ cluster + 2 S-Adenosyl-L-methionine + 2 Reduced [2Fe-2S] ferredoxin + 8 H+ <=> Dihydrolipoylprotein + [Fe-S] cluster scaffold protein + 2 Hydrogen sulfide + 4 Fe2+ + 2 L-Methionine + 2 5'-Deoxyadenosine + 2 Oxidized [2Fe-2S] ferredoxin (R12424, EC 2.8.1.8). Catalysed by lipoyl synthase: Riean_0541.

UDP-GalNAcA biosynthesis, UDP-GlcNAc => UDP-GalNAcA (module M01036, complete in this genome)
1. UDP-N-acetyl-alpha-D-glucosamine <=> UDP-N-acetyl-2-amino-2-deoxy-D-glucuronate. UDP-N-acetyl-alpha-D-glucosamine + 2 NAD+ + H2O <=> UDP-N-acetyl-2-amino-2-deoxy-D-glucuronate + 2 NADH + 2 H+ (R00421, EC 1.1.1.136). Catalysed by UDP-N-acetyl-D-glucosamine/UDP-N-acetyl-D-galactosamine dehydrogenase: Riean_0757.
2. UDP-N-acetyl-2-amino-2-deoxy-D-glucuronate <=> UDP-N-acetyl-D-galactosaminuronic acid (R08706, EC 5.1.3.45). Catalysed by UDP-N-acetylglucosamine/UDP-N-acetyl-alpha-D-glucosaminouronate 4-epimerase: Riean_0758.
3. From the substrate of step 1: UDP-N-acetyl-alpha-D-glucosamine <=> UDP-N-acetyl-D-galactosamine (R00418, EC 5.1.3.7). Catalysed by UDP-N-acetylglucosamine/UDP-N-acetyl-alpha-D-glucosaminouronate 4-epimerase: Riean_0758.
4. UDP-N-acetyl-D-galactosamine <=> UDP-N-acetyl-D-galactosaminuronic acid. UDP-N-acetyl-D-galactosamine + 2 NAD+ + H2O <=> UDP-N-acetyl-D-galactosaminuronic acid + 2 NADH + 2 H+ (R06894, EC 1.1.1.-). Catalysed by UDP-N-acetyl-D-glucosamine/UDP-N-acetyl-D-galactosamine dehydrogenase: Riean_0757.

C10-C20 isoprenoid biosynthesis, bacteria (module M00364, complete in this genome)
1. Dimethylallyl diphosphate + Isopentenyl diphosphate <=> Geranyl diphosphate. Dimethylallyl diphosphate + Isopentenyl diphosphate <=> Diphosphate + Geranyl diphosphate (R01658, EC 2.5.1.1). Catalysed by geranylgeranyl diphosphate synthase, type II: Riean_0484.
2. Geranyl diphosphate + Isopentenyl diphosphate <=> trans,trans-Farnesyl diphosphate. Geranyl diphosphate + Isopentenyl diphosphate <=> Diphosphate + trans,trans-Farnesyl diphosphate (R02003, EC 2.5.1.10). Catalysed by geranylgeranyl diphosphate synthase, type II: Riean_0484.
3. trans,trans-Farnesyl diphosphate + Isopentenyl diphosphate <=> Geranylgeranyl diphosphate. trans,trans-Farnesyl diphosphate + Isopentenyl diphosphate <=> Diphosphate + Geranylgeranyl diphosphate (R02061, EC 2.5.1.29). Catalysed by geranylgeranyl diphosphate synthase, type II: Riean_0484.

Phosphatidylethanolamine (PE) biosynthesis, PA => PS => PE (module M00093, complete in this genome)
1. Phosphatidate <=> CDP-diacylglycerol. CTP + Phosphatidate <=> Diphosphate + CDP-diacylglycerol (R01799, EC 2.7.7.41). Catalysed by phosphatidate cytidylyltransferase: Riean_1066.
2. CDP-diacylglycerol <=> Phosphatidylserine. CDP-diacylglycerol + L-Serine <=> CMP + Phosphatidylserine (R01800, EC 2.7.8.8). Catalysed by CDP-diacylglycerol---serine O-phosphatidyltransferase: Riean_0549.
3. Phosphatidylserine <=> Phosphatidylethanolamine. Phosphatidylserine <=> Phosphatidylethanolamine + CO2 (R02055, EC 4.1.1.65). Catalysed by phosphatidylserine decarboxylase: Riean_1065.

GDP-Man biosynthesis, Fru-6P => GDP-Man (module M01000, complete in this genome)
1. D-Fructose 6-phosphate <=> D-Mannose 6-phosphate. D-Mannose 6-phosphate <=> D-Fructose 6-phosphate (R00772, EC 5.3.1.8). Catalysed by mannose-6-phosphate isomerase: Riean_0992.
2. D-Mannose 6-phosphate <=> D-Mannose 1-phosphate (R01818, EC 5.4.2.8). Catalysed by phosphomannomutase: Riean_1111.
3. D-Mannose 1-phosphate <=> GDP-mannose. GTP + D-Mannose 1-phosphate <=> Diphosphate + GDP-mannose (R00885, EC 2.7.7.13). Catalysed by mannose-1-phosphate guanylyltransferase: Riean_1261.

Cysteine biosynthesis, serine => cysteine (module M00021, complete in this genome)
1. L-Serine <=> O-Acetyl-L-serine. L-Serine + Acetyl-CoA <=> O-Acetyl-L-serine + CoA (R00586, EC 2.3.1.30). Catalysed by serine O-acetyltransferase: Riean_0856, Riean_1628.
2. O-Acetyl-L-serine + Hydrogen sulfide <=> L-Cysteine. O-Acetyl-L-serine + Hydrogen sulfide <=> L-Cysteine + Acetate (R00897, EC 2.5.1.47). Catalysed by cysteine synthase: Riean_1629.

Proline degradation, proline => glutamate (module M00970, complete in this genome)
1. L-Proline <=> (S)-1-Pyrroline-5-carboxylate. L-Proline + Quinone <=> (S)-1-Pyrroline-5-carboxylate + Hydroquinone (R01253, EC 1.5.5.2). Catalysed by proline dehydrogenase: Riean_1779.
2. (S)-1-Pyrroline-5-carboxylate <=> L-Glutamate 5-semialdehyde. L-Glutamate 5-semialdehyde <=> (S)-1-Pyrroline-5-carboxylate + H2O (R03314). Non-enzymatic.
3. L-Glutamate 5-semialdehyde <=> L-Glutamate. L-Glutamate 5-semialdehyde + NADP+ + H2O <=> L-Glutamate + NADPH + H+ (R13148, EC 1.2.1.88). Catalysed by 1-pyrroline-5-carboxylate dehydrogenase: Riean_0695.

UDP-GlcA/GalA biosynthesis, UDP-Glc => UDP-GlcA => UDP-GalA (module M00999, complete in this genome)
1. UDP-glucose <=> UDP-glucuronate. UDP-glucose + H2O + 2 NAD+ <=> UDP-glucuronate + 2 NADH + 2 H+ (R00286, EC 1.1.1.22). Catalysed by UDPglucose 6-dehydrogenase: Riean_1488.
2. UDP-glucuronate <=> UDP-D-galacturonate (R01385, EC 5.1.3.6). Catalysed by UDP-glucuronate 4-epimerase: Riean_1341.

UDP-Galf biosynthesis, UDP-Glc => UDP-Galf (module M01004, complete in this genome)
1. UDP-glucose <=> UDP-alpha-D-galactose (R00291, EC 5.1.3.2). Catalysed by UDP-glucose 4-epimerase: Riean_0384.
2. UDP-alpha-D-galactose <=> UDP-alpha-D-galactofuranose (R00505, EC 5.4.99.9). Catalysed by UDP-galactopyranose mutase: Riean_1436.

Heme biosynthesis, plants and bacteria, glutamate => heme (module M00121, partly present)
1. L-Glutamate <=> L-Glutamyl-tRNA(Glu). tRNA(Glu) + L-Glutamate + ATP <=> L-Glutamyl-tRNA(Glu) + Diphosphate + AMP (R05578, EC 6.1.1.24). Catalysed by nondiscriminating glutamyl-tRNA synthetase: Riean_0845.
2. L-Glutamyl-tRNA(Glu) <=> (S)-4-Amino-5-oxopentanoate. L-Glutamyl-tRNA(Glu) + NADPH + H+ <=> (S)-4-Amino-5-oxopentanoate + tRNA(Glu) + NADP+ (R04109, EC 1.2.1.70). Catalysed by glutamyl-tRNA reductase: Riean_1365.
3. (S)-4-Amino-5-oxopentanoate <=> 5-Aminolevulinate. 5-Aminolevulinate <=> (S)-4-Amino-5-oxopentanoate (R02272, EC 5.4.3.8). Catalysed by glutamate-1-semialdehyde 2,1-aminomutase: Riean_1718.
4. 5-Aminolevulinate <=> Porphobilinogen. 2 5-Aminolevulinate <=> Porphobilinogen + 2 H2O (R00036, EC 4.2.1.24). Catalysed by porphobilinogen synthase: Riean_0631.
5. Porphobilinogen <=> Hydroxymethylbilane. 4 Porphobilinogen + H2O <=> Hydroxymethylbilane + 4 Ammonia (R00084, EC 2.5.1.61). Catalysed by hydroxymethylbilane synthase: Riean_1364.
6. Hydroxymethylbilane <=> Uroporphyrinogen III. Hydroxymethylbilane <=> Uroporphyrinogen III + H2O (R03165, EC 4.2.1.75). Catalysed by uroporphyrinogen-III synthase: Riean_1209, Riean_1363.
7. Uroporphyrinogen III <=> Coproporphyrinogen III. Uroporphyrinogen III <=> Coproporphyrinogen III + 4 CO2 (R03197, EC 4.1.1.37). Catalysed by uroporphyrinogen decarboxylase: Riean_1362.
8. Coproporphyrinogen III <=> Protoporphyrinogen IX. Coproporphyrinogen III + 2 S-Adenosyl-L-methionine <=> Protoporphyrinogen IX + 2 CO2 + 2 L-Methionine + 2 5'-Deoxyadenosine (R06895, EC 1.3.98.3). Catalysed by oxygen-independent coproporphyrinogen III oxidase: Riean_0361.
9. Protoporphyrinogen IX <=> Protoporphyrin. Protoporphyrinogen IX + 3 Acceptor <=> Protoporphyrin + 3 Reduced acceptor (R12605, EC 1.3.99.-). Catalysed by protoporphyrinogen IX oxidase: Riean_0097.
10. Protoporphyrin <=> Heme. Protoporphyrin + Fe2+ <=> Heme + 2 H+ (R00310, EC 4.98.1.1). Catalysed by protoporphyrin/coproporphyrin ferrochelatase: Riean_1405.

KDO2-lipid A biosynthesis, Raetz pathway, LpxL-LpxM type (module M00060, partly present)
1. UDP-N-acetyl-alpha-D-glucosamine <=> UDP-3-O-(3-hydroxytetradecanoyl)-N-acetylglucosamine. (3R)-3-Hydroxytetradecanoyl-[acyl-carrier protein] + UDP-N-acetyl-alpha-D-glucosamine <=> Acyl-carrier protein + UDP-3-O-(3-hydroxytetradecanoyl)-N-acetylglucosamine (R04567, EC 2.3.1.129). Catalysed by UDP-N-acetylglucosamine acyltransferase: Riean_0613.
2. UDP-3-O-(3-hydroxytetradecanoyl)-N-acetylglucosamine <=> UDP-3-O-(3-hydroxytetradecanoyl)-D-glucosamine. UDP-3-O-(3-hydroxytetradecanoyl)-N-acetylglucosamine + H2O <=> UDP-3-O-(3-hydroxytetradecanoyl)-D-glucosamine + Acetate (R04587, EC 3.5.1.108). Catalysed by UDP-3-O-[3-hydroxymyristoyl] N-acetylglucosamine deacetylase / 3-hydroxyacyl-[acyl-carrier-protein] dehydratase: Riean_0614.
3. UDP-3-O-(3-hydroxytetradecanoyl)-D-glucosamine <=> UDP-2,3-bis(3-hydroxytetradecanoyl)glucosamine. UDP-3-O-(3-hydroxytetradecanoyl)-D-glucosamine + (3R)-3-Hydroxytetradecanoyl-[acyl-carrier protein] <=> UDP-2,3-bis(3-hydroxytetradecanoyl)glucosamine + Acyl-carrier protein (R04550, EC 2.3.1.191). Catalysed by UDP-3-O-[3-hydroxymyristoyl] glucosamine N-acyltransferase: Riean_0611, Riean_0615.
4. UDP-2,3-bis(3-hydroxytetradecanoyl)glucosamine <=> Lipid X. UDP-2,3-bis(3-hydroxytetradecanoyl)glucosamine + H2O <=> UMP + Lipid X (R04549, EC 3.6.1.54). Catalysed by UDP-2,3-diacylglucosamine hydrolase: Riean_0837.
5. UDP-2,3-bis(3-hydroxytetradecanoyl)glucosamine + Lipid X <=> Lipid A disaccharide. UDP-2,3-bis(3-hydroxytetradecanoyl)glucosamine + Lipid X <=> UDP + Lipid A disaccharide (R04606, EC 2.4.1.182). Catalysed by lipid-A-disaccharide synthase: Riean_0727.
6. Lipid A disaccharide <=> 2,3,2'3'-Tetrakis(3-hydroxytetradecanoyl)-D-glucosaminyl-1,6-beta-D-glucosamine 1,4'-bisphosphate. ATP + Lipid A disaccharide <=> ADP + 2,3,2'3'-Tetrakis(3-hydroxytetradecanoyl)-D-glucosaminyl-1,6-beta-D-glucosamine 1,4'-bisphosphate (R04657, EC 2.7.1.130). Catalysed by tetraacyldisaccharide 4'-kinase: Riean_0660.
7. 2,3,2'3'-Tetrakis(3-hydroxytetradecanoyl)-D-glucosaminyl-1,6-beta-D-glucosamine 1,4'-bisphosphate <=> 3-Deoxy-D-manno-octulosonyl-lipid IV(A). 2,3,2'3'-Tetrakis(3-hydroxytetradecanoyl)-D-glucosaminyl-1,6-beta-D-glucosamine 1,4'-bisphosphate + CMP-3-deoxy-D-manno-octulosonate <=> 3-Deoxy-D-manno-octulosonyl-lipid IV(A) + CMP (R04658, EC 2.4.99.12). Catalysed by 3-deoxy-D-manno-octulosonic-acid transferase: Riean_1357.
8. 3-Deoxy-D-manno-octulosonyl-lipid IV(A) <=> KDO2-lipid IVA. 3-Deoxy-D-manno-octulosonyl-lipid IV(A) + CMP-3-deoxy-D-manno-octulosonate <=> KDO2-lipid IVA + CMP (R05074, EC 2.4.99.13). Catalysed by 3-deoxy-D-manno-octulosonic-acid transferase: Riean_1357.
9. KDO2-lipid IVA <=> Lauroyl-KDO2-lipid IV(A). Dodecanoyl-[acyl-carrier protein] + KDO2-lipid IVA <=> Lauroyl-KDO2-lipid IV(A) + Acyl-carrier protein (R05146, EC 2.3.1.241). Catalysed by Kdo2-lipid IVA lauroyltransferase/acyltransferase: Riean_0349.
10. Lauroyl-KDO2-lipid IV(A) <=> KDO2-lipid A. Reaction R05075. No gene is listed for this step.

Lysine biosynthesis, succinyl-DAP pathway, aspartate => lysine (module M00016, partly present)
1. L-Aspartate <=> 4-Phospho-L-aspartate. ATP + L-Aspartate <=> ADP + 4-Phospho-L-aspartate (R00480, EC 2.7.2.4). Catalysed by aspartate kinase: Riean_0619; bifunctional aspartokinase / homoserine dehydrogenase 1: Riean_1577.
2. 4-Phospho-L-aspartate <=> L-Aspartate 4-semialdehyde. L-Aspartate 4-semialdehyde + Orthophosphate + NADP+ <=> 4-Phospho-L-aspartate + NADPH + H+ (R02291, EC 1.2.1.11). Catalysed by aspartate-semialdehyde dehydrogenase: Riean_1072.
3. L-Aspartate 4-semialdehyde <=> (2S,4S)-4-Hydroxy-2,3,4,5-tetrahydrodipicolinate. L-Aspartate 4-semialdehyde + Pyruvate <=> (2S,4S)-4-Hydroxy-2,3,4,5-tetrahydrodipicolinate + H2O (R10147, EC 4.3.3.7). Catalysed by 4-hydroxy-tetrahydrodipicolinate synthase: Riean_0023.
4. (2S,4S)-4-Hydroxy-2,3,4,5-tetrahydrodipicolinate <=> 2,3,4,5-Tetrahydrodipicolinate. 2,3,4,5-Tetrahydrodipicolinate + NAD+ + H2O <=> (2S,4S)-4-Hydroxy-2,3,4,5-tetrahydrodipicolinate + NADH + H+ (R04198, EC 1.17.1.8). Catalysed by 4-hydroxy-tetrahydrodipicolinate reductase: Riean_0123. Alternatively: 2,3,4,5-Tetrahydrodipicolinate + NADP+ + H2O <=> (2S,4S)-4-Hydroxy-2,3,4,5-tetrahydrodipicolinate + NADPH + H+ (R04199, EC 1.17.1.8). Catalysed by 4-hydroxy-tetrahydrodipicolinate reductase: Riean_0123.
5. 2,3,4,5-Tetrahydrodipicolinate <=> N-Succinyl-2-L-amino-6-oxoheptanedioate. Succinyl-CoA + 2,3,4,5-Tetrahydrodipicolinate + H2O <=> CoA + N-Succinyl-2-L-amino-6-oxoheptanedioate (R04365, EC 2.3.1.117). Catalysed by 2,3,4,5-tetrahydropyridine-2,6-dicarboxylate N-succinyltransferase: Riean_0140.
6. N-Succinyl-2-L-amino-6-oxoheptanedioate <=> N-Succinyl-LL-2,6-diaminoheptanedioate. N-Succinyl-LL-2,6-diaminoheptanedioate + 2-Oxoglutarate <=> N-Succinyl-2-L-amino-6-oxoheptanedioate + L-Glutamate (R04475, EC 2.6.1.17). Catalysed by acetylornithine/N-succinyldiaminopimelate aminotransferase: Riean_1619.
7. N-Succinyl-LL-2,6-diaminoheptanedioate <=> LL-2,6-Diaminoheptanedioate. Reaction R02734. No gene is listed for this step.
8. LL-2,6-Diaminoheptanedioate <=> meso-2,6-Diaminoheptanedioate (R02735, EC 5.1.1.7). Catalysed by diaminopimelate epimerase: Riean_0433.
9. meso-2,6-Diaminoheptanedioate <=> L-Lysine. meso-2,6-Diaminoheptanedioate <=> L-Lysine + CO2 (R00451, EC 4.1.1.20). Catalysed by diaminopimelate decarboxylase: Riean_1021.

Riboflavin biosynthesis, plants and bacteria, GTP => riboflavin/FMN/FAD (module M00125, partly present)
1. GTP <=> 2,5-Diamino-6-(5-phospho-D-ribosylamino)pyrimidin-4(3H)-one. GTP + 4 H2O <=> Formate + 2,5-Diamino-6-(5-phospho-D-ribosylamino)pyrimidin-4(3H)-one + 2 Orthophosphate (R00425, EC 3.5.4.25). Catalysed by GTP cyclohydrolase II: Riean_1455; 3,4-dihydroxy 2-butanone 4-phosphate synthase / GTP cyclohydrolase II: Riean_1568.
2. 2,5-Diamino-6-(5-phospho-D-ribosylamino)pyrimidin-4(3H)-one <=> 5-Amino-6-(5'-phosphoribosylamino)uracil. 2,5-Diamino-6-(5-phospho-D-ribosylamino)pyrimidin-4(3H)-one + H2O <=> 5-Amino-6-(5'-phosphoribosylamino)uracil + Ammonia (R03459, EC 3.5.4.26). Catalysed by diaminohydroxyphosphoribosylaminopyrimidine deaminase / 5-amino-6-(5-phosphoribosylamino)uracil reductase: Riean_1661.
3. 5-Amino-6-(5'-phosphoribosylamino)uracil <=> 5-Amino-6-(5'-phospho-D-ribitylamino)uracil. 5-Amino-6-(5'-phospho-D-ribitylamino)uracil + NADP+ <=> 5-Amino-6-(5'-phosphoribosylamino)uracil + NADPH + H+ (R03458, EC 1.1.1.193). Catalysed by diaminohydroxyphosphoribosylaminopyrimidine deaminase / 5-amino-6-(5-phosphoribosylamino)uracil reductase: Riean_1661.
4. 5-Amino-6-(5'-phospho-D-ribitylamino)uracil <=> 5-Amino-6-(1-D-ribitylamino)uracil. Reaction R07280. No gene is listed for this step.
5. New starting compound: D-Ribulose 5-phosphate <=> L-3,4-Dihydroxybutan-2-one 4-phosphate. D-Ribulose 5-phosphate <=> L-3,4-Dihydroxybutan-2-one 4-phosphate + Formate (R07281, EC 4.1.99.12). Catalysed by 3,4-dihydroxy 2-butanone 4-phosphate synthase / GTP cyclohydrolase II: Riean_1568.
6. 5-Amino-6-(1-D-ribitylamino)uracil + L-3,4-Dihydroxybutan-2-one 4-phosphate <=> 6,7-Dimethyl-8-(D-ribityl)lumazine. 5-Amino-6-(1-D-ribitylamino)uracil + L-3,4-Dihydroxybutan-2-one 4-phosphate <=> 6,7-Dimethyl-8-(D-ribityl)lumazine + 2 H2O + Orthophosphate (R04457, EC 2.5.1.78). Catalysed by 6,7-dimethyl-8-ribityllumazine synthase: Riean_1204.
7. 6,7-Dimethyl-8-(D-ribityl)lumazine <=> Riboflavin. 2 6,7-Dimethyl-8-(D-ribityl)lumazine <=> Riboflavin + 5-Amino-6-(1-D-ribitylamino)uracil (R00066, EC 2.5.1.9). Catalysed by riboflavin synthase: Riean_1004.
8. Riboflavin <=> FMN. ATP + Riboflavin <=> ADP + FMN (R00549, EC 2.7.1.26). Catalysed by riboflavin kinase / FMN adenylyltransferase: Riean_1704.
9. FMN <=> FAD. ATP + FMN <=> Diphosphate + FAD (R00161, EC 2.7.7.2). Catalysed by riboflavin kinase / FMN adenylyltransferase: Riean_1704.

Menaquinone biosynthesis, chorismate (+ polyprenyl-PP) => menaquinol (module M00116, partly present)
1. Chorismate <=> Isochorismate (R01717, EC 5.4.4.2). Catalysed by isochorismate synthase: Riean_1695.
2. Isochorismate <=> 2-Succinyl-5-enolpyruvyl-6-hydroxy-3-cyclohexene-1-carboxylate. Isochorismate + 2-Oxoglutarate <=> 2-Succinyl-5-enolpyruvyl-6-hydroxy-3-cyclohexene-1-carboxylate + CO2 (R08165, EC 2.2.1.9). Catalysed by 2-succinyl-5-enolpyruvyl-6-hydroxy-3-cyclohexene-1-carboxylate synthase: Riean_1086.
3. 2-Succinyl-5-enolpyruvyl-6-hydroxy-3-cyclohexene-1-carboxylate <=> (1R,6R)-6-Hydroxy-2-succinylcyclohexa-2,4-diene-1-carboxylate. Reaction R08166. No gene is listed for this step.
4. (1R,6R)-6-Hydroxy-2-succinylcyclohexa-2,4-diene-1-carboxylate <=> 2-Succinylbenzoate. 2-Succinylbenzoate + H2O <=> (1R,6R)-6-Hydroxy-2-succinylcyclohexa-2,4-diene-1-carboxylate (R04031, EC 4.2.1.113). Catalysed by o-succinylbenzoate synthase: Riean_0617.
5. 2-Succinylbenzoate <=> 2-Succinylbenzoyl-CoA. ATP + 2-Succinylbenzoate + CoA <=> AMP + Diphosphate + 2-Succinylbenzoyl-CoA (R04030, EC 6.2.1.26). Catalysed by o-succinylbenzoate---CoA ligase: Riean_0699.
6. 2-Succinylbenzoyl-CoA <=> 1,4-Dihydroxy-2-naphthoyl-CoA. 2-Succinylbenzoyl-CoA <=> 1,4-Dihydroxy-2-naphthoyl-CoA + H2O (R07263, EC 4.1.3.36). Catalysed by naphthoate synthase: Riean_0298.
7. 1,4-Dihydroxy-2-naphthoyl-CoA <=> 1,4-Dihydroxy-2-naphthoate. 1,4-Dihydroxy-2-naphthoyl-CoA + H2O <=> 1,4-Dihydroxy-2-naphthoate + CoA (R07262, EC 3.1.2.28). Catalysed by 1,4-dihydroxy-2-naphthoyl-CoA hydrolase: Riean_1694.
8. 1,4-Dihydroxy-2-naphthoate + all-trans-Polyprenyl diphosphate <=> Demethylmenaquinol. all-trans-Polyprenyl diphosphate + 1,4-Dihydroxy-2-naphthoate <=> Demethylmenaquinol + Diphosphate + CO2 (R10757, EC 2.5.1.74). Catalysed by 1,4-dihydroxy-2-naphthoate polyprenyltransferase: Riean_0299.
9. Demethylmenaquinol <=> Menaquinol. Demethylmenaquinol + S-Adenosyl-L-methionine <=> Menaquinol + S-Adenosyl-L-homocysteine (R09736, EC 2.1.1.163). Catalysed by demethylmenaquinone methyltransferase / 2-methoxy-6-polyprenyl-1,4-benzoquinol methylase: Riean_0054.

Methionine biosynthesis, aspartate => homoserine => methionine (module M00017, partly present)
1. L-Aspartate <=> 4-Phospho-L-aspartate. Reaction R00480 (Riean_0619, Riean_1577), as in step 1 of module M00016.
2. 4-Phospho-L-aspartate <=> L-Aspartate 4-semialdehyde. Reaction R02291 (Riean_1072), as in step 2 of module M00016.
3. L-Aspartate 4-semialdehyde <=> L-Homoserine. L-Homoserine + NAD+ <=> L-Aspartate 4-semialdehyde + NADH + H+ (R01773, EC 1.1.1.3). Catalysed by bifunctional aspartokinase / homoserine dehydrogenase 1: Riean_1577. Alternatively: L-Homoserine + NADP+ <=> L-Aspartate 4-semialdehyde + NADPH + H+ (R01775, EC 1.1.1.3). Catalysed by bifunctional aspartokinase / homoserine dehydrogenase 1: Riean_1577.
4. L-Homoserine <=> O-Succinyl-L-homoserine. Succinyl-CoA + L-Homoserine <=> CoA + O-Succinyl-L-homoserine (R01777, EC 2.3.1.46). Catalysed by homoserine O-acetyltransferase/O-succinyltransferase: Riean_1578.
5. O-Succinyl-L-homoserine <=> L-Cystathionine. Reaction R03260. No gene is listed for this step.
6. From the product of step 3: L-Homoserine <=> O-Phospho-L-homoserine. Reaction R01771. No gene is listed for this step.
7. O-Phospho-L-homoserine <=> L-Cystathionine. Reaction R13363. No gene is listed for this step.
8. L-Cystathionine <=> L-Homocysteine. Reaction R01286. No gene is listed for this step.
9. L-Homocysteine <=> L-Methionine. 5-Methyltetrahydrofolate + L-Homocysteine <=> Tetrahydrofolate + L-Methionine (R00946, EC 2.1.1.13). Catalysed by 5-methyltetrahydrofolate--homocysteine methyltransferase: Riean_1780, Riean_1781. Alternatively: 5-Methyltetrahydropteroyltri-L-glutamate + L-Homocysteine <=> Tetrahydropteroyltri-L-glutamate + L-Methionine (R04405, EC 2.1.1.14). Catalysed by 5-methyltetrahydropteroyltriglutamate--homocysteine methyltransferase: Riean_0510.

Pimeloyl-ACP biosynthesis, BioC-BioH pathway, malonyl-ACP => pimeloyl-ACP (module M00572, partly present)
1. Malonyl-[acyl-carrier protein] <=> Malonyl-[acp] methyl ester. Reaction R09543. No gene is listed for this step.
2. Malonyl-[acp] methyl ester <=> 3-Ketoglutaryl-[acp] methyl ester. Malonyl-[acp] methyl ester + Malonyl-[acyl-carrier protein] <=> 3-Ketoglutaryl-[acp] methyl ester + CO2 + Acyl-carrier protein (R10115, EC 2.3.1.179). Catalysed by 3-oxoacyl-[acyl-carrier-protein] synthase II: Riean_0981.
